Cardiolipin Biosynthesis CL(14:1(11Z)/18:1(9Z)/20:0/20:0) (PW010316)

Organism: Saccharomyces cerevisiae S288C
Source: YMDB

Reactions of these enzymes among the pathway's metabolites:
1. PA(14:1(11Z)/18:1(9Z)) + Hydrogen Ion + Cytidine triphosphate => Pyrophosphate + CDP-DG(14:1(11Z)/18:1(9Z)); enzyme: Phosphatidate cytidylyltransferase (CDS1), Phosphatidate cytidylyltransferase, mitochondrial (TAM41)
2. CDP-DG(14:1(11Z)/18:1(9Z)) + Glycerol 3-phosphate => PGP(14:1(11Z)/18:1(9Z)) + Hydrogen Ion + Cytidine monophosphate; enzyme: CDP-diacylglycerol--glycerol-3-phosphate 3-phosphatidyltransferase (PGS1)
3. PGP(14:1(11Z)/18:1(9Z)) + Water => Phosphate + PG(14:1(11Z)/18:1(9Z)); enzyme: Phosphatidylglycerophosphatase GEP4, mitochondrial (GEP4)
4. PG(14:1(11Z)/18:1(9Z)) + CDP-DG(20:0/20:0) => Cytidine monophosphate + Hydrogen Ion + CL(14:1(11Z)/18:1(9Z)/20:0/20:0); enzyme: Cardiolipin synthase (CRD1)
5. CL(14:1(11Z)/18:1(9Z)/20:0/20:0) => 1-MLCL(0:0/16:0/16:0/16:0); enzyme: Cld1p (N1P9W4)
6. 2-MLCL(16:0/16:0/16:0/0:0) => CL(14:1(11Z)/18:1(9Z)/20:0/20:0); enzyme: Taz1p (N1NWI7)

Proteins:
Probable 1-acyl-sn-glycerol-3-phosphate acyltransferase (SLC1, YDL052C, P33333); Glycerol-3-phosphate O-acyltransferase 1 (GPT1, YBL011W, P32784); Glycerol-3-phosphate O-acyltransferase 2 (GPT2, YKR067W, P36148); Lysophospholipid acyltransferase (ALE1, YOR175C, Q08548); CDP-diacylglycerol--glycerol-3-phosphate 3-phosphatidyltransferase (PGS1, YCL004W, P25578); Phosphatidate cytidylyltransferase (CDS1, YBR029C, P38221); Cardiolipin synthase (CRD1, YDL142C, Q07560); Lipase 5 (TGL5, YOR081C, Q12043); Lipase 4 (TGL4, YKR089C, P36165); Phosphatidylglycerophosphatase GEP4, mitochondrial (GEP4, YHR100C, P38812); Taz1p (N1NWI7); Cld1p (N1P9W4); Mitochondrial distribution and morphology protein 35 (MDM35, YKL053C-A, O60200); Mitochondrial distribution and morphology protein 10 (MDM10, YAL010C, P18409); Maintenance of mitochondrial morphology protein 1 (MMM1, YLL006W, P41800); Mitochondrial distribution and morphology protein 34 (MDM34, YGL219C, P53083); Phosphatidate cytidylyltransferase, mitochondrial (TAM41, YGR046W, P53230); Protein UPS1, mitochondrial (UPS1, YLR193C, Q05776); Lysophosphatidic acid:oleoyl-CoA acyltransferase 1 (LOA1, YPR139C, Q06508); Mitochondrial distribution and morphology protein 12 (MDM12, YOL009C, Q92328)

Metabolites:
Coenzyme A; Glycerol 3-phosphate; Pyrophosphate; LPA(16:0/0:0); Cytidine triphosphate; Palmityl-CoA; Dihydroxyacetone phosphate; Cytidine monophosphate; NADPH; NADP; hexadec-2-enoyl-CoA; palmitoyl-CoA; hydron; water; phosphate; PA(16:0/16:1(9Z)); CL(14:1(11Z)/18:1(9Z)/20:0/20:0); 1-MLCL(0:0/16:0/16:0/16:0); 2-MLCL(16:0/16:0/16:0/0:0); CDP-DG(14:1(11Z)/18:1(9Z)); CDP-DG(20:0/20:0); PA(14:1(11Z)/18:1(9Z)); PGP(14:1(11Z)/18:1(9Z)); PG(14:1(11Z)/18:1(9Z)); Glycerone phosphate